Biotin metabolism in Staphylococcus aureus M0586
Subsystem of AGORA2 Staphylococcus aureus M0586, a genome-scale metabolic model of Staphylococcus aureus M0586, version 2.01. It holds 4 reactions and 5 genes.

reaction | equation | compartment | EC | gene rule | PMID
AOXSr: 8-amino-7-oxononanoate synthase | L-alanine + H+ + Pimeloyl-CoA <-> 8-Amino-7-oxononanoate + CO2 + CoA | cytosol | 2.3.1.47 | - | -
AMAOTr: adenosylmethionine-8-amino-7-oxononanoate transaminase | 8-Amino-7-oxononanoate + S-Adenosyl-L-methionine <-> S-Adenosyl-4-methylthio-2-oxobutanoate + 7,8-Diaminononanoate | cytosol | 2.6.1.62 | 1158538.3.395.peg | -
BTNCLi: biotin-carboxyl-carrier-protein:carbon-dioxide ligase (ADP-forming) | Holocarboxylase (biotin covalent bound to Lys residue of apoC) + ATP + Bicarbonate -> ADP + Carboxybiotin-carboxyl-carrier protein + H+ + phosphate | cytosol | - | UIO_RS15165 and UIO_RS14560 and UIO_RS15160 and unknown gene | -
BTS4: Biotin synthase | S-Adenosyl-L-methionine + Dethiobiotin + Sulfur -> Biotin + 5-Deoxyadenosine + H+ + L-methionine | cytosol | 2.8.1.6 | 1158538.3.394.peg | -